A KEGG organism pathway
Organism: Kitasatospora purpeofusca (Prokaryotes > Bacteria > Actinomycetota > Kitasatospora)
The steps and any description are KEGG's general ones. This genome's genes are matched to them by orthology.
Only part of this genome's gene assignments is listed here. (part 4 of 4)

Further reactions
* 3-Methyl-2-oxobutanoic acid <=> [Dihydrolipoyllysine-residue (2-methylpropanoyl)transferase] S-(2-methylpropanoyl)dihydrolipoyllysine. 3-Methyl-2-oxobutanoic acid + Enzyme N6-(lipoyl)lysine <=> [Dihydrolipoyllysine-residue (2-methylpropanoyl)transferase] S-(2-methylpropanoyl)dihydrolipoyllysine + CO2 (R01701, EC 1.2.4.4). Catalysed by 2-oxoisovalerate dehydrogenase E1 component subunit alpha: pdhA; 2-oxoisovalerate dehydrogenase E1 component subunit beta: ACFCLZ_19115.
* 2-Oxobutanoate <=> Propanoyl-CoA. 2-Oxobutanoate + CoA <=> Propanoyl-CoA + Formate (R06987, EC 2.3.1.54). Catalysed by formate C-acetyltransferase: pflB.
* 2-Oxobutanoate <=> 2-(alpha-Hydroxypropyl)thiamine diphosphate. 2-Oxobutanoate + Thiamin diphosphate <=> 2-(alpha-Hydroxypropyl)thiamine diphosphate + CO2 (R10996, EC 1.2.4.4). Catalysed by 2-oxoisovalerate dehydrogenase E1 component subunit alpha: pdhA; 2-oxoisovalerate dehydrogenase E1 component subunit beta: ACFCLZ_19115.
* 2-(alpha-Hydroxypropyl)thiamine diphosphate <=> Enzyme N6-(S-propyldihydrolipoyl)lysine. 2-(alpha-Hydroxypropyl)thiamine diphosphate + Enzyme N6-(lipoyl)lysine <=> Enzyme N6-(S-propyldihydrolipoyl)lysine + Thiamin diphosphate (R10997, EC 1.2.4.4). Catalysed by 2-oxoisovalerate dehydrogenase E1 component subunit alpha: pdhA; 2-oxoisovalerate dehydrogenase E1 component subunit beta: ACFCLZ_19115.
* (S)-3-Methyl-2-oxopentanoic acid <=> [Dihydrolipoyllysine-residue (2-methylpropanoyl)transferase] S-(2-methylbutanoyl)dihydrolipoyllysine. (S)-3-Methyl-2-oxopentanoic acid + Enzyme N6-(lipoyl)lysine <=> [Dihydrolipoyllysine-residue (2-methylpropanoyl)transferase] S-(2-methylbutanoyl)dihydrolipoyllysine + CO2 (R04225, EC 1.2.4.4). Catalysed by 2-oxoisovalerate dehydrogenase E1 component subunit alpha: pdhA; 2-oxoisovalerate dehydrogenase E1 component subunit beta: ACFCLZ_19115.
* (S)-2-Methylbutanoyl-CoA <=> [Dihydrolipoyllysine-residue (2-methylpropanoyl)transferase] S-(2-methylbutanoyl)dihydrolipoyllysine. (S)-2-Methylbutanoyl-CoA + Enzyme N6-(dihydrolipoyl)lysine <=> CoA + [Dihydrolipoyllysine-residue (2-methylpropanoyl)transferase] S-(2-methylbutanoyl)dihydrolipoyllysine (R03174, EC 2.3.1.168). Catalysed by 2-oxoisovalerate dehydrogenase E2 component (dihydrolipoyl transacylase): ACFCLZ_19110.
* D-Fructose 1-phosphate <=> Glycerone phosphate. D-Fructose 1-phosphate <=> Glycerone phosphate + D-Glyceraldehyde (R02568, EC 4.1.2.13). Catalysed by fructose-bisphosphate aldolase, class II: fbaA; fructose-bisphosphate aldolase / 2-amino-3,7-dideoxy-D-threo-hept-6-ulosonate synthase: ACFCLZ_05050.
* beta-D-Glucose <=> beta-D-Glucose 6-phosphate. ATP + beta-D-Glucose <=> ADP + beta-D-Glucose 6-phosphate (R01600, EC 2.7.1.2). Catalysed by glucokinase: ACFCLZ_04955, ACFCLZ_06370.
* beta-D-Glucose <=> beta-D-Glucose 6-phosphate. Polyphosphate + beta-D-Glucose <=> Polyphosphate + beta-D-Glucose 6-phosphate (R02187, EC 2.7.1.63). Catalysed by polyphosphate glucokinase: ppgK.
* alpha-D-Glucose 6-phosphate <=> alpha-D-Glucose. Protein N(pi)-phospho-L-histidine + D-Glucose <=> Protein histidine + alpha-D-Glucose 6-phosphate (R02738, EC 2.7.1.199). Catalysed by sugar PTS system EIIA component: ACFCLZ_32465.
* CDP <=> CMP. ATP + CMP <=> ADP + CDP (R00512, EC 2.7.4.25). Catalysed by CMP/dCMP kinase: cmk (ACFCLZ_28060).
* dCTP <=> dUTP. dCTP + H2O <=> dUTP + Ammonia (R02325, EC 3.5.4.13). Catalysed by dCTP deaminase: dcd (ACFCLZ_18770).
* dUDP <=> dUMP. ATP + dUMP <=> ADP + dUDP (R02098, EC 2.7.4.9). Catalysed by dTMP kinase: tmk.
* L-Serine <=> 5,10-Methylenetetrahydromethanopterin. L-Serine + 5,6,7,8-Tetrahydromethanopterin <=> 5,10-Methylenetetrahydromethanopterin + Glycine + H2O (R09099, EC 2.1.2.1). Catalysed by glycine hydroxymethyltransferase: glyA, ACFCLZ_31610.
* Chitin <=> N-Acetyl-D-glucosamine. Chitin + H2O <=> N-Acetyl-D-glucosamine + Chitin (R01206, EC 3.2.1.14). Catalysed by chitinase: ACFCLZ_26420.
* Chitin <=> Chitobiose. Chitin + H2O <=> Chitobiose + Chitin (R02334, EC 3.2.1.14). Catalysed by chitinase: ACFCLZ_26420.
* Chitobiose <=> N-Acetyl-D-glucosamine. Chitobiose + H2O <=> 2 N-Acetyl-D-glucosamine (R00022, EC 3.2.1.52). Catalysed by hexosaminidase: ACFCLZ_06630.
* Uroporphyrinogen I <=> Coproporphyrinogen I. Uroporphyrinogen I <=> Coproporphyrinogen I + 4 CO2 (R04972, EC 4.1.1.37). Catalysed by uroporphyrinogen decarboxylase: hemE.
* alpha-D-Ribose 1-phosphate <=> D-Ribose 5-phosphate (R01057, EC 5.4.2.2). Catalysed by phosphoglucomutase: pgm.
* UMP <=> Uracil. UMP + Diphosphate <=> Uracil + 5-Phospho-alpha-D-ribose 1-diphosphate (R00966, EC 2.4.2.9). Catalysed by uracil phosphoribosyltransferase: upp (ACFCLZ_18385); pyrimidine operon attenuation protein / uracil phosphoribosyltransferase: pyrR (ACFCLZ_08285).
* Thiamin diphosphate <=> Thiamin monophosphate. Thiamin diphosphate + H2O <=> Thiamin monophosphate + Orthophosphate (R00615, EC 3.6.1.-). Catalysed by ribosome biogenesis GTPase / thiamine phosphate phosphatase: rsgA.
* 1-Phosphatidyl-D-myo-inositol <=> Inositol 1-phosphate. 1-Phosphatidyl-D-myo-inositol + H2O <=> Inositol 1-phosphate + 1,2-Diacyl-sn-glycerol (R03332, EC 3.1.4.3). Catalysed by phospholipase C: ACFCLZ_25075.
* Links Ubiquinol and Ubiquinone. 2 Ubiquinol + Oxygen + 4 H+ <=> 2 Ubiquinone + 2 H2O + 4 H+ (R11325, EC 7.1.1.7). Catalysed by cytochrome bd ubiquinol oxidase subunit II: cydB (ACFCLZ_19815), cydB (ACFCLZ_20410).
* L-Homocysteine <=> L-Methionine. S-Methyl-L-methionine + L-Homocysteine <=> 2 L-Methionine (R11063, EC 2.1.1.10). Catalysed by homocysteine S-methyltransferase: mmuM (ACFCLZ_32440).
* meso-2,6-Diaminoheptanedioate <=> UDP-N-acetylmuramoyl-L-alanyl-gamma-D-glutamyl-meso-2,6-diaminopimelate. ATP + UDP-N-acetylmuramoyl-L-alanyl-D-glutamate + meso-2,6-Diaminoheptanedioate <=> ADP + Orthophosphate + UDP-N-acetylmuramoyl-L-alanyl-gamma-D-glutamyl-meso-2,6-diaminopimelate (R02788, EC 6.3.2.13). Catalysed by UDP-N-acetylmuramoyl-L-alanyl-D-glutamate--2,6-diaminopimelate ligase: ACFCLZ_11280.
* UDP-N-acetylmuramoyl-L-alanyl-gamma-D-glutamyl-meso-2,6-diaminopimelate <=> UDP-N-acetylmuramoyl-L-alanyl-D-glutamyl-6-carboxy-L-lysyl-D-alanyl-D-alanine. ATP + UDP-N-acetylmuramoyl-L-alanyl-gamma-D-glutamyl-meso-2,6-diaminopimelate + D-Alanyl-D-alanine <=> ADP + Orthophosphate + UDP-N-acetylmuramoyl-L-alanyl-D-glutamyl-6-carboxy-L-lysyl-D-alanyl-D-alanine (R04617, EC 6.3.2.10). Catalysed by UDP-N-acetylmuramoyl-tripeptide--D-alanyl-D-alanine ligase: murF (ACFCLZ_11275).
* UDP-N-acetylmuramoyl-L-alanyl-D-glutamyl-6-carboxy-L-lysyl-D-alanyl-D-alanine <=> Undecaprenyl-diphospho-N-acetylmuramoyl-L-alanyl-D-glutamyl-meso-2,6-diaminopimeloyl-D-alanyl-D-alanine. UDP-N-acetylmuramoyl-L-alanyl-D-glutamyl-6-carboxy-L-lysyl-D-alanyl-D-alanine + di-trans,poly-cis-Undecaprenyl phosphate <=> UMP + Undecaprenyl-diphospho-N-acetylmuramoyl-L-alanyl-D-glutamyl-meso-2,6-diaminopimeloyl-D-alanyl-D-alanine (R05630, EC 2.7.8.13). Catalysed by phospho-N-acetylmuramoyl-pentapeptide-transferase: mraY (ACFCLZ_11270).
* Sucrose <=> D-Glucose + D-Fructose. Sucrose + H2O <=> D-Fructose + D-Glucose (R00801, EC 3.2.1.20). Catalysed by alpha-glucosidase: ACFCLZ_15595.
* alpha,alpha'-Trehalose 6-phosphate <=> alpha,alpha-Trehalose. alpha,alpha'-Trehalose 6-phosphate + H2O <=> alpha,alpha-Trehalose + Orthophosphate (R02778, EC 3.1.3.12). Catalysed by trehalose 6-phosphate phosphatase: otsB (ACFCLZ_21195).
* Cellobiose <=> D-Glucose. Cellobiose + H2O <=> 2 D-Glucose (R00306, EC 3.2.1.21). Catalysed by beta-glucosidase: ACFCLZ_26510.
* Cellodextrin <=> Cellobiose. Cellodextrin + (n-2) H2O <=> (n-2) D-Glucose + Cellobiose (R02887, EC 3.2.1.21). Catalysed by beta-glucosidase: ACFCLZ_26510.
* beta-D-Glucoside <=> D-Glucose. beta-D-Glucoside + H2O <=> D-Glucose + ROH (R03527, EC 3.2.1.21). Catalysed by beta-glucosidase: ACFCLZ_26510.
* D-Glucuronolactone <=> D-Glucarate. D-Glucuronolactone + NAD+ + 2 H2O <=> D-Glucarate + NADH + H+ (R02957, EC 1.2.1.3). Catalysed by aldehyde dehydrogenase (NAD+): ACFCLZ_10960, ACFCLZ_23565, ACFCLZ_31615.
* Indole-3-acetaldehyde <=> Indole-3-acetate. Indole-3-acetaldehyde + NAD+ + H2O <=> Indole-3-acetate + NADH + H+ (R02678, EC 1.2.1.3). Catalysed by aldehyde dehydrogenase (NAD+): ACFCLZ_10960, ACFCLZ_23565, ACFCLZ_31615.
* Phenylacetyl-CoA <=> Phenylacetic acid. Phenylacetyl-CoA + H2O <=> Phenylacetic acid + CoA (R09840, EC 3.1.2.-). Catalysed by acyl-CoA thioesterase: paaI (ACFCLZ_07970).
* L-Formylkynurenine <=> Formylanthranilate. L-Formylkynurenine + H2O <=> Formylanthranilate + L-Alanine (R03936, EC 3.7.1.3). Catalysed by kynureninase: kynU.
* Anthranilate <=> L-Kynurenine. L-Kynurenine + H2O <=> Anthranilate + L-Alanine (R00987, EC 3.7.1.3). Catalysed by kynureninase: kynU.
* Nicotinate D-ribonucleotide <=> Deamino-NAD+. Deamino-NAD+ + H2O <=> AMP + Nicotinate D-ribonucleotide (R03004, EC 3.6.1.22). Catalysed by NAD+ diphosphatase: nudC (ACFCLZ_15785).
* NAD+ <=> NADP+. NADPH + NAD+ + H+ <=> NADP+ + NADH + H+ (R13176, EC 7.1.1.1). Catalysed by proton-translocating NAD(P)+ transhydrogenase subunit beta: pntB (ACFCLZ_37320).
* dGDP <=> dGTP. dGTP + Pyruvate <=> dGDP + Phosphoenolpyruvate (R01858, EC 2.7.1.40). Catalysed by pyruvate kinase: pyk.
* dGDP <=> dGMP. ATP + dGMP <=> ADP + dGDP (R02090, EC 2.7.4.8). Catalysed by guanylate kinase: gmk.
* dCDP <=> dCMP. ATP + dCMP <=> ADP + dCDP (R01665, EC 2.7.4.25). Catalysed by CMP/dCMP kinase: cmk.
* Links Enzyme N6-(lipoyl)lysine + 4-Methyl-2-oxopentanoate and [Dihydrolipoyllysine-residue (2-methylpropanoyl)transferase] S-(3-methylbutanoyl)dihydrolipoyllysine. 4-Methyl-2-oxopentanoate + Enzyme N6-(lipoyl)lysine <=> [Dihydrolipoyllysine-residue (2-methylpropanoyl)transferase] S-(3-methylbutanoyl)dihydrolipoyllysine + CO2 (R01702, EC 1.2.4.4). Catalysed by 2-oxoisovalerate dehydrogenase E1 component subunit alpha: pdhA; 2-oxoisovalerate dehydrogenase E1 component subunit beta: ACFCLZ_19115.
* L-Alanine <=> Pyruvate. L-Alanine + NAD+ + H2O <=> Pyruvate + Ammonia + NADH + H+ (R00396, EC 1.4.1.1). Catalysed by alanine dehydrogenase: ald (ACFCLZ_28005).
* L-Alanine <=> D-Alanine (R00401, EC 5.1.1.1). Catalysed by alanine racemase: alr (ACFCLZ_22990).
* Indole <=> L-Tryptophan. L-Serine + Indole <=> L-Tryptophan + H2O (R00674, EC 4.2.1.20). Catalysed by tryptophan synthase alpha chain: trpA; tryptophan synthase beta chain: trpB.
* D-Gluconic acid <=> 6-Phospho-D-gluconate. ATP + D-Gluconic acid <=> ADP + 6-Phospho-D-gluconate (R01737, EC 2.7.1.12). Catalysed by gluconokinase: ACFCLZ_28880.
* 7,8-Diaminononanoate <=> 8-Amino-7-(carboxyamino)nonanoate. 7,8-Diaminononanoate + CO2 <=> 8-Amino-7-(carboxyamino)nonanoate (R12933, EC 6.3.3.3). Catalysed by dethiobiotin synthetase: bioD.
* Starch <=> Dextrin. Starch <=> Dextrin + Maltose (R02112, EC 3.2.1.1). Catalysed by maltose alpha-D-glucosyltransferase / alpha-amylase: treS (ACFCLZ_14760).
* Maltodextrin <=> Maltose. Maltodextrin + H2O <=> Maltose (R11262, EC 3.2.1.1). Catalysed by maltose alpha-D-glucosyltransferase / alpha-amylase: treS.
* Maltose <=> D-Glucose. Maltose + H2O <=> 2 D-Glucose (R00028, EC 3.2.1.20). Catalysed by alpha-glucosidase: ACFCLZ_15595.
* Maltose <=> alpha,alpha-Trehalose (R01557, EC 5.4.99.16). Catalysed by maltose alpha-D-glucosyltransferase / alpha-amylase: treS.
* Maltose <=> D-Glucose. Amylose + n D-Glucose <=> n Maltose (R05196, EC 2.4.1.25). Catalysed by 4-alpha-glucanotransferase: malQ.
* Naringenin <=> Naringenin 7-O-beta-D-glucoside. Naringenin 7-O-beta-D-glucoside + H2O <=> Naringenin + beta-D-Glucose (R13081, EC 3.2.1.21). Catalysed by beta-glucosidase: ACFCLZ_26510.
* (S)-4-Hydroxymandelonitrile <=> Dhurrin. Dhurrin + H2O <=> (S)-4-Hydroxymandelonitrile + beta-D-Glucose (R10035, EC 3.2.1.21). Catalysed by beta-glucosidase: ACFCLZ_26510.
* Propanoate <=> Propanoyl-CoA. ATP + Propanoate + CoA <=> AMP + Diphosphate + Propanoyl-CoA (R00925, EC 6.2.1.1). Catalysed by acetyl-CoA synthetase: acs.
* D-Tagatose 6-phosphate <=> D-Tagatose 1,6-bisphosphate. D-Tagatose 6-phosphate + ATP <=> D-Tagatose 1,6-bisphosphate + ADP (R03236, EC 2.7.1.11). Catalysed by ATP-dependent phosphofructokinase / diphosphate-dependent phosphofructokinase: ACFCLZ_33405.
* Glycerone <=> Glycerone phosphate. Phosphoenolpyruvate + Glycerone <=> Pyruvate + Glycerone phosphate (R01012, EC 2.7.1.121). Catalysed by phosphoenolpyruvate---glycerone phosphotransferase subunit DhaK: dhaK (ACFCLZ_26130); phosphoenolpyruvate---glycerone phosphotransferase subunit DhaL: dhaL (ACFCLZ_26125).
* 4-Aminobutyraldehyde <=> 4-Aminobutanoate. 4-Aminobutyraldehyde + NADP+ + H2O <=> 4-Aminobutanoate + NADPH + H+ (R01986, EC 1.2.1.3). Catalysed by aldehyde dehydrogenase (NAD+): ACFCLZ_10960, ACFCLZ_23565, ACFCLZ_31615.
* 4-Aminobutyraldehyde <=> 4-Aminobutanoate. 4-Aminobutyraldehyde + NAD+ + H2O <=> 4-Aminobutanoate + NADH + H+ (R02549, EC 1.2.1.3). Catalysed by aldehyde dehydrogenase (NAD+): ACFCLZ_10960, ACFCLZ_23565, ACFCLZ_31615.
* 3,4-Dihydroxymandelaldehyde <=> 3,4-Dihydroxyphenylethyleneglycol. 3,4-Dihydroxyphenylethyleneglycol + NAD+ <=> 3,4-Dihydroxymandelaldehyde + NADH + H+ (R04880, EC 1.1.1.1). Catalysed by alcohol dehydrogenase: ACFCLZ_00980; acetaldehyde dehydrogenase / alcohol dehydrogenase: adhE.
* Raffinose <=> Sucrose. Raffinose + H2O <=> D-Galactose + Sucrose (R01103, EC 3.2.1.22). Catalysed by alpha-galactosidase: ACFCLZ_34425.
* Melibiose <=> D-Glucose. Melibiose + H2O <=> D-Galactose + D-Glucose (R01101, EC 3.2.1.22). Catalysed by alpha-galactosidase: ACFCLZ_34425.
* D-Gal alpha 1->6D-Gal alpha 1->6D-Glucose <=> D-Galactose. D-Gal alpha 1->6D-Gal alpha 1->6D-Glucose + H2O <=> D-Galactose + Melibiose (R05549, EC 3.2.1.22). Catalysed by alpha-galactosidase: ACFCLZ_34425.
* Raffinose <=> Stachyose. Stachyose + H2O <=> Raffinose + D-Galactose (R03634, EC 3.2.1.22). Catalysed by alpha-galactosidase: ACFCLZ_34425.
* sn-Glycerol 3-phosphate <=> Glycerol. ATP + Glycerol <=> ADP + sn-Glycerol 3-phosphate (R00847, EC 2.7.1.30). Catalysed by glycerol kinase: glpK (ACFCLZ_32425).
* Acylglycerone phosphate <=> O-Alkylglycerone phosphate. Acylglycerone phosphate + Long-chain alcohol <=> O-Alkylglycerone phosphate + Long-chain acid anion (R04311, EC 2.5.1.26). Catalysed by alkyldihydroxyacetonephosphate synthase: ACFCLZ_29220.
* N-Acetyl-D-glucosamine 6-phosphate <=> N-Acetylmuramic acid 6-phosphate. (R)-Lactate + N-Acetyl-D-glucosamine 6-phosphate <=> N-Acetylmuramic acid 6-phosphate + H2O (R08555, EC 4.2.1.126). Catalysed by N-acetylmuramic acid 6-phosphate etherase: murQ (ACFCLZ_03275).
* Lactosylceramide <=> Globotriaosylceramide. H2O + Globotriaosylceramide <=> D-Galactose + Lactosylceramide (R05961, EC 3.2.1.22). Catalysed by alpha-galactosidase: ACFCLZ_34425.
* Globotriaosylceramide <=> Globoside. H2O + Globoside <=> N-Acetyl-D-galactosamine + Globotriaosylceramide (R05963, EC 3.2.1.52). Catalysed by hexosaminidase: ACFCLZ_06630.
* GM3 <=> GM2. GM2 + H2O <=> GM3 + N-Acetyl-D-galactosamine (R06004, EC 3.2.1.52). Catalysed by hexosaminidase: ACFCLZ_06630.
* CDP-diacylglycerol <=> Phosphatidylglycerophosphate. CDP-diacylglycerol + sn-Glycerol 3-phosphate <=> CMP + Phosphatidylglycerophosphate (R01801, EC 2.7.8.5). Catalysed by CDP-diacylglycerol---glycerol-3-phosphate 3-phosphatidyltransferase: pgsA (ACFCLZ_25375).
* D-Glucose 6-phosphate <=> D-Glucose. ATP + D-Glucose <=> ADP + D-Glucose 6-phosphate (R00299, EC 2.7.1.2). Catalysed by glucokinase: ACFCLZ_04955, ACFCLZ_06370.
* D-Glucose 6-phosphate <=> D-Fructose 6-phosphate (R00771, EC 5.3.1.9). Catalysed by glucose-6-phosphate isomerase: pgi.
* Lactosylceramide sulfate <=> Gangliotriaosylceramide-II3 sulfate. Gangliotriaosylceramide-II3 sulfate + H2O <=> Lactosylceramide sulfate + N-Acetyl-D-galactosamine (R12963, EC 3.2.1.52). Catalysed by hexosaminidase: ACFCLZ_06630.
* Glutathione <=> Cys-Gly. Glutathione + H2O <=> Cys-Gly + L-Glutamate (R00494, EC 3.4.19.13). Catalysed by gamma-glutamyltranspeptidase / glutathione hydrolase: ggt (ACFCLZ_31175).
* Cys-Gly <=> Glycine + L-Cysteine. Cys-Gly + H2O <=> L-Cysteine + Glycine (R00899, EC 3.4.11.2). Catalysed by aminopeptidase N: pepN (ACFCLZ_13530), pepN (ACFCLZ_26645), pepN (ACFCLZ_36225).
* Glutathione <=> (5-L-Glutamyl)-L-amino acid. Glutathione + L-Amino acid <=> Cys-Gly + (5-L-Glutamyl)-L-amino acid (R01262, EC 2.3.2.2). Catalysed by gamma-glutamyltranspeptidase / glutathione hydrolase: ggt.
* R-S-Glutathione <=> R-S-Cysteinylglycine. R-S-Glutathione + H2O <=> R-S-Cysteinylglycine + L-Glutamate (R03916, EC 2.3.2.2). Catalysed by gamma-glutamyltranspeptidase / glutathione hydrolase: ggt.
* R-S-Cysteinylglycine <=> S-Substituted L-cysteine. R-S-Cysteinylglycine + H2O <=> S-Substituted L-cysteine + Glycine (R04951, EC 3.4.11.2). Catalysed by aminopeptidase N: pepN.
* Glutathione disulfide <=> Glutathione. Hydrogen peroxide + 2 Glutathione <=> Glutathione disulfide + 2 H2O (R00274, EC 1.11.1.9). Catalysed by glutathione peroxidase: ACFCLZ_03605.
* Peptide <=> L-Proline. Peptide + H2O <=> L-Proline + Peptide (R00135, EC 3.4.11.5). Catalysed by proline iminopeptidase: pip (ACFCLZ_01525), pip (ACFCLZ_03235).
* L-Asparagine <=> L-Aspartate. ATP + L-Aspartate + L-Glutamine + H2O <=> AMP + Diphosphate + L-Asparagine + L-Glutamate (R00578, EC 6.3.5.4). Catalysed by asparagine synthase (glutamine-hydrolysing): asnB (ACFCLZ_33440).
* ITP <=> IMP. ITP + H2O <=> IMP + Diphosphate (R00720, EC 3.6.1.66). Catalysed by XTP/dITP diphosphohydrolase: rdgB.
* ITP <=> IDP. ATP + IDP <=> ADP + ITP (R00722, EC 2.7.4.6). Catalysed by nucleoside-diphosphate kinase: ACFCLZ_02400.
* Ethanol <=> Acetaldehyde. Ethanol + NAD+ <=> Acetaldehyde + NADH + H+ (R00754, EC 1.1.1.1). Catalysed by alcohol dehydrogenase: ACFCLZ_00980; acetaldehyde dehydrogenase / alcohol dehydrogenase: adhE.
* Histamine <=> L-Histidine. L-Histidine <=> Histamine + CO2 (R01167, EC 4.1.1.22). Catalysed by histidine decarboxylase: ACFCLZ_18260.
* Butanal <=> Butanoyl-CoA. Butanal + CoA + NAD+ <=> Butanoyl-CoA + NADH + H+ (R01172, EC 1.2.1.10). Catalysed by acetaldehyde dehydrogenase / alcohol dehydrogenase: adhE.
* Cob(I)alamin <=> Cobamide coenzyme. ATP + Cob(I)alamin <=> Triphosphate + Cobamide coenzyme (R01492, EC 2.5.1.17). Catalysed by cob(I)alamin adenosyltransferase: cobO.
* Imidazole-4-acetaldehyde <=> Imidazole-4-acetate. Imidazole-4-acetaldehyde + NAD+ + H2O <=> Imidazole-4-acetate + NADH + H+ (R04065, EC 1.2.1.3). Catalysed by aldehyde dehydrogenase (NAD+): ACFCLZ_10960, ACFCLZ_23565, ACFCLZ_31615.
* Nicotinamide D-ribonucleotide <=> NAD+. NAD+ + H2O <=> AMP + Nicotinamide D-ribonucleotide (R00103, EC 3.6.1.22). Catalysed by NAD+ diphosphatase: nudC.
* Nicotinamide D-ribonucleotide <=> NAD+. ATP + Nicotinamide D-ribonucleotide <=> Diphosphate + NAD+ (R00137, EC 2.7.7.18). Catalysed by nicotinate-nucleotide adenylyltransferase: nadD.
* beta-D-Fructose 6-phosphate <=> alpha-D-Glucose 6-phosphate. alpha-D-Glucose 6-phosphate <=> beta-D-Fructose 6-phosphate (R02740, EC 5.3.1.9). Catalysed by glucose-6-phosphate isomerase: pgi.
* 2-Deoxy-D-ribose 5-phosphate <=> D-Glyceraldehyde 3-phosphate. 2-Deoxy-D-ribose 5-phosphate <=> D-Glyceraldehyde 3-phosphate + Acetaldehyde (R01066, EC 4.1.2.4). Catalysed by deoxyribose-phosphate aldolase: deoC (ACFCLZ_23570), deoC (ACFCLZ_36415).
* 3-Oxoacyl-[acyl-carrier protein] <=> (3R)-3-Hydroxyacyl-[acyl-carrier protein]. (3R)-3-Hydroxyacyl-[acyl-carrier protein] + NADP+ <=> 3-Oxoacyl-[acyl-carrier protein] + NADPH + H+ (R02767, EC 1.1.1.100). Catalysed by 3-oxoacyl-[acyl-carrier protein] reductase: ACFCLZ_27700, fabG, ACFCLZ_34055.
* UDP-N-acetylmuramoyl-L-alanine <=> UDP-N-acetylmuramoyl-L-alanyl-D-glutamate. ATP + UDP-N-acetylmuramoyl-L-alanine + D-Glutamate <=> ADP + Orthophosphate + UDP-N-acetylmuramoyl-L-alanyl-D-glutamate (R02783, EC 6.3.2.9). Catalysed by UDP-N-acetylmuramoylalanine--D-glutamate ligase: murD (ACFCLZ_11265).
* UDP-N-acetylmuramoyl-L-alanyl-gamma-D-glutamyl-L-lysine <=> UDPMurNAc(oyl-L-Ala-D-gamma-Glu-L-Lys-D-Ala-D-Ala). ATP + UDP-N-acetylmuramoyl-L-alanyl-gamma-D-glutamyl-L-lysine + D-Alanyl-D-alanine <=> ADP + Orthophosphate + UDPMurNAc(oyl-L-Ala-D-gamma-Glu-L-Lys-D-Ala-D-Ala) (R04573, EC 6.3.2.10). Catalysed by UDP-N-acetylmuramoyl-tripeptide--D-alanyl-D-alanine ligase: murF.
* UDPMurNAc(oyl-L-Ala-D-gamma-Glu-L-Lys-D-Ala-D-Ala) <=> MurAc(oyl-L-Ala-D-gamma-Glu-L-Lys-D-Ala-D-Ala)-diphospho-undecaprenol. UDPMurNAc(oyl-L-Ala-D-gamma-Glu-L-Lys-D-Ala-D-Ala) + di-trans,poly-cis-Undecaprenyl phosphate <=> UMP + MurAc(oyl-L-Ala-D-gamma-Glu-L-Lys-D-Ala-D-Ala)-diphospho-undecaprenol (R05629, EC 2.7.8.13). Catalysed by phospho-N-acetylmuramoyl-pentapeptide-transferase: mraY.
* XTP <=> Xanthosine 5'-phosphate. XTP + H2O <=> Xanthosine 5'-phosphate + Diphosphate (R02720, EC 3.6.1.66). Catalysed by XTP/dITP diphosphohydrolase: rdgB.
* Pantetheine <=> Pantetheine 4'-phosphate. ATP + Pantetheine <=> ADP + Pantetheine 4'-phosphate (R02971, EC 2.7.1.33). Catalysed by type I pantothenate kinase: coaA.
* 4-Trimethylammoniobutanal <=> 4-Trimethylammoniobutanoate. 4-Trimethylammoniobutanal + NAD+ + H2O <=> 4-Trimethylammoniobutanoate + NADH + H+ (R03283, EC 1.2.1.3). Catalysed by aldehyde dehydrogenase (NAD+): ACFCLZ_10960, ACFCLZ_23565, ACFCLZ_31615.
* Carbamate <=> Carbamoyl phosphate. ATP + Carbamate <=> ADP + Carbamoyl phosphate (R01395, EC 6.3.5.5). Catalysed by carbamoyl-phosphate synthase large subunit: carB; carbamoyl-phosphate synthase small subunit: carA.
* Glutaminyl-tRNA <=> L-Glutamyl-tRNA(Gln). Glutaminyl-tRNA + L-Glutamate + Orthophosphate + ADP <=> L-Glutamyl-tRNA(Gln) + L-Glutamine + ATP + H2O (R03905, EC 6.3.5.7). Catalysed by aspartyl-tRNA(Asn)/glutamyl-tRNA(Gln) amidotransferase subunit B: gatB (ACFCLZ_14560); aspartyl-tRNA(Asn)/glutamyl-tRNA(Gln) amidotransferase subunit C: gatC (ACFCLZ_14575).
* Globoside <=> alpha-D-Galactosyl-(1->4)-beta-D-galactosyl-(1->4)-beta-D-glucosyl-(1<->1)-ceramide. alpha-D-Galactosyl-(1->4)-beta-D-galactosyl-(1->4)-beta-D-glucosyl-(1<->1)-ceramide + N-Acetyl-D-galactosamine <=> Globoside + H2O (R04184, EC 3.2.1.52). Catalysed by hexosaminidase: ACFCLZ_06630.
* alpha-D-Galactosyl-(1->4)-beta-D-galactosyl-(1->4)-beta-D-glucosyl-(1<->1)-ceramide <=> Lactosylceramide. alpha-D-Galactosyl-(1->4)-beta-D-galactosyl-(1->4)-beta-D-glucosyl-(1<->1)-ceramide + H2O <=> D-Galactose + Lactosylceramide (R03618, EC 3.2.1.22). Catalysed by alpha-galactosidase: ACFCLZ_34425.
* 2-Methylbut-2-enoyl-CoA <=> (S)-2-Methylbutanoyl-CoA. (S)-2-Methylbutanoyl-CoA + Acceptor <=> 2-Methylbut-2-enoyl-CoA + Reduced acceptor (R03172, EC 1.3.8.7). Catalysed by acyl-CoA dehydrogenase: ACFCLZ_30245.
* O-1-Alk-1-enyl-2-acyl-sn-glycero-3-phosphoethanolamine <=> 1-Alkenyl-2-acylglycerol. O-1-Alk-1-enyl-2-acyl-sn-glycero-3-phosphoethanolamine + H2O <=> 1-Alkenyl-2-acylglycerol + Ethanolamine phosphate (R07381, EC 3.1.4.3). Catalysed by phospholipase C: ACFCLZ_25075.
* N-Acetyl-D-galactosaminyl-(N-acetylneuraminyl)-D-galactosyl-D-glucosylceramide <=> GM3. N-Acetyl-D-galactosaminyl-(N-acetylneuraminyl)-D-galactosyl-D-glucosylceramide + H2O <=> GM3 + N-Acetyl-D-galactosamine (R04586, EC 3.2.1.52). Catalysed by hexosaminidase: ACFCLZ_06630.
* Cortolone <=> Tetrahydrocortisone. Cortolone + NAD+ <=> Tetrahydrocortisone + NADH + H+ (R04831, EC 1.1.1.53). Catalysed by 3alpha(or 20beta)-hydroxysteroid dehydrogenase: ACFCLZ_37575.
* Cortol <=> Urocortisol. Cortol + NAD+ <=> Urocortisol + NADH + H+ (R04834, EC 1.1.1.53). Catalysed by 3alpha(or 20beta)-hydroxysteroid dehydrogenase: ACFCLZ_37575.
* Pregnanediol <=> Pregnanolone. Pregnanediol + NAD+ <=> Pregnanolone + NADH + H+ (R04847, EC 1.1.1.53). Catalysed by 3alpha(or 20beta)-hydroxysteroid dehydrogenase: ACFCLZ_37575.
* 5-Hydroxyindoleacetaldehyde <=> 5-Hydroxyindoleacetate. 5-Hydroxyindoleacetaldehyde + NAD+ + H2O <=> 5-Hydroxyindoleacetate + H+ + NADH (R04903, EC 1.2.1.3). Catalysed by aldehyde dehydrogenase (NAD+): ACFCLZ_10960, ACFCLZ_23565, ACFCLZ_31615.
* Selenohomocysteine <=> L-Selenomethionine. Selenohomocysteine + 5-Methyltetrahydropteroyltri-L-glutamate <=> L-Selenomethionine + Tetrahydropteroyltri-L-glutamate (R09365, EC 2.1.1.13). Catalysed by 5-methyltetrahydrofolate--homocysteine methyltransferase: metH.
* L-Selenomethionine <=> Selenomethionyl-tRNA(Met). ATP + L-Selenomethionine + tRNA(Met) <=> AMP + Diphosphate + Selenomethionyl-tRNA(Met) (R04773, EC 6.1.1.10). Catalysed by methionyl-tRNA synthetase: metG (ACFCLZ_16830).
* GA2 <=> Lactosylceramide. GA2 + H2O <=> Lactosylceramide + N-Acetyl-D-galactosamine (R03492, EC 3.2.1.52). Catalysed by hexosaminidase: ACFCLZ_06630.
* trans-3-Chloroacrylic acid <=> trans-3-Chloroallyl aldehyde. trans-3-Chloroallyl aldehyde + H2O <=> trans-3-Chloroacrylic acid + 2 H+ (R05237, EC 1.2.1.3). Catalysed by aldehyde dehydrogenase (NAD+): ACFCLZ_10960, ACFCLZ_23565, ACFCLZ_31615.
* trans-3-Chloroallyl aldehyde <=> trans-3-Chloro-2-propene-1-ol. trans-3-Chloro-2-propene-1-ol + NAD+ <=> trans-3-Chloroallyl aldehyde + NADH + H+ (R05233, EC 1.1.1.1). Catalysed by alcohol dehydrogenase: ACFCLZ_00980; acetaldehyde dehydrogenase / alcohol dehydrogenase: adhE.
* cis-3-Chloroacrylic acid <=> cis-3-Chloroallyl aldehyde. cis-3-Chloroallyl aldehyde + H2O <=> cis-3-Chloroacrylic acid + 2 H+ (R05238, EC 1.2.1.3). Catalysed by aldehyde dehydrogenase (NAD+): ACFCLZ_10960, ACFCLZ_23565, ACFCLZ_31615.
* cis-3-Chloroallyl aldehyde <=> cis-3-Chloro-2-propene-1-ol. cis-3-Chloro-2-propene-1-ol + NAD+ <=> cis-3-Chloroallyl aldehyde + NADH + H+ (R05234, EC 1.1.1.1). Catalysed by alcohol dehydrogenase: ACFCLZ_00980; acetaldehyde dehydrogenase / alcohol dehydrogenase: adhE.
* Chloroacetic acid <=> Chloroacetaldehyde. Chloroacetaldehyde + NAD+ + H2O <=> Chloroacetic acid + NADH + H+ (R05286, EC 1.2.1.3). Catalysed by aldehyde dehydrogenase (NAD+): ACFCLZ_10960, ACFCLZ_23565, ACFCLZ_31615.
* cis-2-Chloro-4-carboxymethylenebut-2-en-1,4-olide <=> 2-Chloromaleylacetate. cis-2-Chloro-4-carboxymethylenebut-2-en-1,4-olide + H2O <=> 2-Chloromaleylacetate (R05511, EC 3.1.1.45). Catalysed by carboxymethylenebutenolidase: ACFCLZ_04300, ACFCLZ_32585.
* 4-Fluoromuconolactone <=> 2-Maleylacetate. 4-Fluoromuconolactone + H2O <=> 2-Maleylacetate + Hydrofluoric acid (R08121, EC 3.1.1.45). Catalysed by carboxymethylenebutenolidase: ACFCLZ_04300, ACFCLZ_32585.
* Linamarin <=> Acetone cyanohydrin. Linamarin + H2O <=> Acetone cyanohydrin + beta-D-Glucose (R10040, EC 3.2.1.21). Catalysed by beta-glucosidase: ACFCLZ_26510.
* (S)-2-Aminobutanoate <=> 2-Oxobutanoate. (S)-2-Aminobutanoate + 2-Oxoglutarate <=> 2-Oxobutanoate + L-Glutamate (R10991, EC 2.6.1.42). Catalysed by branched-chain amino acid aminotransferase: ACFCLZ_14500, ACFCLZ_24605.
* Daidzin <=> Daidzein. Daidzin + H2O <=> Daidzein + beta-D-Glucose (R13051, EC 3.2.1.21). Catalysed by beta-glucosidase: ACFCLZ_26510.
* Acyl-[acyl-carrier protein] + Malonyl-[acyl-carrier protein] <=> 3-Oxoacyl-[acyl-carrier protein] + CO2 + Acyl-carrier protein (R02768, EC 2.3.1.179). Catalysed by 3-oxoacyl-[acyl-carrier-protein] synthase II: ACFCLZ_34875.

Other genes on the map
* atpB (ACFCLZ_15010): F-type H+-transporting ATPase subunit a [K02108]
* ACFCLZ_15000: F0F1 ATP synthase subunit B [K02109]
* atpE (ACFCLZ_15005): F-type H+-transporting ATPase subunit c [K02110]
* atpA (ACFCLZ_14990): F-type H+/Na+-transporting ATPase subunit alpha [K02111; EC 7.1.2.2, 7.2.2.1]
* atpD (ACFCLZ_14980): F-type H+/Na+-transporting ATPase subunit beta [K02112; EC 7.1.2.2, 7.2.2.1]
* ctaD (ACFCLZ_04205): cytochrome c oxidase subunit I [K02274; EC 7.1.1.9]
* ctaD (ACFCLZ_11575): cytochrome c oxidase subunit I [K02274; EC 7.1.1.9]
* ctaD (ACFCLZ_22250): cytochrome c oxidase subunit I [K02274; EC 7.1.1.9]
* coxB (ACFCLZ_11580): cytochrome c oxidase subunit II [K02275; EC 7.1.1.9]
* mrdA (ACFCLZ_13390): penicillin-binding protein 2 [K05515; EC 3.4.16.4]

The pathway described above: Metabolic pathways - Kitasatospora purpeofusca
KEGG pathway kpur01100

Modules complete in this genome
* Valine/isoleucine biosynthesis, pyruvate => valine / 2-oxobutanoate => isoleucine (M00019)
* Serine biosynthesis, glycerate-3P => serine (M00020)
* Histidine biosynthesis, PRPP => histidine (M00026)
* Ornithine biosynthesis, glutamate => ornithine (M00028)
* De novo purine biosynthesis, PRPP + glutamine => IMP (M00048)
* Adenine ribonucleotide biosynthesis, IMP => ADP,ATP (M00049)
* Guanine ribonucleotide biosynthesis, IMP => GDP,GTP (M00050)
* Pyrimidine ribonucleotide biosynthesis, UMP => UDP/UTP,CDP/CTP (M00052)
* Polyamine biosynthesis, arginine => ornithine => putrescine (M00134)
* beta-Oxidation, acyl-CoA synthesis (M00086)
* NADH:quinone oxidoreductase, prokaryotes (M00144)
* Citrate cycle, first carbon oxidation, oxaloacetate => 2-oxoglutarate (M00010)
* Citrate cycle, second carbon oxidation, 2-oxoglutarate => oxaloacetate (M00011)
* Glycolysis, core module involving three-carbon compounds (M00002)
* Gluconeogenesis, oxaloacetate => fructose-6P (M00003)
* Glycolysis (Embden-Meyerhof pathway), glucose => pyruvate (M00001)
* Pentose phosphate pathway, non-oxidative phase, fructose-6P => ribose-5P (M00007)
* Lysine biosynthesis, succinyl-DAP pathway, aspartate => lysine (M00016)
* Coenzyme A biosynthesis, pantothenate => CoA (M00120)
* Heme biosynthesis, plants and bacteria, glutamate => heme (M00121)
* Biotin biosynthesis, pimeloyl-ACP/CoA => biotin (M00123)
* C5 isoprenoid biosynthesis, mevalonate pathway (M00095)
* C5 isoprenoid biosynthesis, non-mevalonate pathway (M00096)
* Assimilatory sulfate reduction, sulfate => H2S (M00176)
* Cytochrome c oxidase, prokaryotes (M00155)
* UDP-Glc biosynthesis, Glc => UDP-Glc (M00549)
* Glycine cleavage system (M00621)
* Dissimilatory nitrate reduction, nitrate => ammonia (M00530)
* Isoleucine biosynthesis, threonine => 2-oxobutanoate => isoleucine (M00570)
* F-type ATPase, prokaryotes and chloroplasts (M00157)
* Phosphate acetyltransferase-acetate kinase pathway, acetyl-CoA => acetate (M00579)
* Leucine biosynthesis, 2-oxoisovalerate => 2-oxoisocaproate (M00432)
* Pyruvate oxidation, pyruvate => acetyl-CoA (M00307)
* beta-Oxidation (M00087)
* Phosphatidylcholine (PC) biosynthesis, PE => PC (M00091)
* dTDP-L-Rha biosynthesis, Glc-1P => dTDP-L-Rha (M00793)
* Lipoic acid biosynthesis, plants and bacteria, octanoyl-ACP => dihydrolipoyl-E2/H (M00881)
* Pyrimidine deoxyribonucleotide biosynthesis, UDP => dTTP (M00938)
* UDP-GlcNAc biosynthesis, prokaryotes, Fru-6P => UDP-GlcNAc (M00909)
* Pyridoxal phosphate biosynthesis, R5P + glyceraldehyde-3P + glutamine => pyridoxal-P (M00916)
* UDP-MurNAc biosynthesis, Fru-6P => UDP-MurNAc (M00995)
* Ornithine-ammonia cycle (M00978)
* dTDP-6-deoxy-L-Tal biosynthesis, Glc-1P => dTDP-6-deoxy-L-Tal (M01022)
